1496.2546.PATRIC.KEGGprot.bhi (csbl/cdifficile_diet_interactions), a genome-scale metabolic model of an organism or community that the file does not name: subsystems with one or two reactions
The model file names no subsystems; reactions are grouped by the subsystem or pathway that their identifiers have in BiGG, VMH, KEGG or MetaCyc, so a group may be only a fragment of its pathway.
Identifiers like cdf:CD630_34600 are KEGG genes, often of other species, which seem to stand in for this genome's matching genes.

- ribose-5-phosphate + Aminofructose 6-phosphate ⇌ Iminoerythrose 4-phosphate + Sedoheptulose7-phosphate in the cytosol. 1-deoxy-1-imino-D-erythrose 4-phosphate synthase (EC 2.2.1.1), encoded by cdf:CD630_34600 or cdf:CD630_34590 or cdf:CD630_23210 or apv:Apar_0129 or rfa:A3L23_04943 or cdf:CD630_23220.
Subsystem: Biosynthesis of ansamycins

- D-fructose-6-phosphate + Glyceraldehyde3-phosphate ⇌ D-Erythrose4-phosphate + D-Xylulose5-phosphate in the cytosol. Transketolase, Putative (EC 2.2.1.1), encoded by cdf:CD630_34600 or cdf:CD630_34590 or cdf:CD630_23210 or apv:Apar_0129 or rfa:A3L23_04943 or cdf:CD630_23220.
- Glycerone-phosphate + D-Erythrose4-phosphate ⇌ Sedoheptulose 1,7-bisphosphate in the cytosol. Sedoheptulose 1,7-Bisphosphate D-Glyceraldehyde-3-Phosphate-Lyase (EC 4.1.2.-, 4.1.2.13), encoded by cdc:CD196_2932 or cdc:CD196_0388.
Subsystem: Carbon fixation in photosynthetic organisms

- NAD + CoA + Pyruvate ⇌ NADH + CO2 + Acetyl-CoA in the cytosol. Pyruvate Dehydrogenase (EC 1.2.1.-, 1.2.1.M10, 1.2.4.1), encoded by cdc:CD196_0669 or cdc:CD196_0039 or cdc:CD196_0040 or lgo:JCM16774_1759 or lhf:JCM16775_0837.
Subsystem: pyruvate fermentation to acetate and lactate I

- 2-Oxoglutarate + NAD + CoA ⇌ NADH + CO2 + Succinyl-CoA in the cytosol. 2-Oxoglutarate dehydrogenase complex (EC 1.2.1.M9, 1.2.4.2, 1.8.1.4), encoded by cdc:CD196_0669 or cdc:CD196_0040.
Subsystem: superpathway of cytosolic glycolysis (plants), pyruvate dehydrogenase and TCA cycle

- (+)-chiro-inositol + NAD ⇌ (2R,3R,4S,5S,6R)-2,3,4,5,6-pentahydroxycyclohexanone + NADH + H+ in the cytosol. D-Chiro-Inositol:Nad+ Oxidoreductase (EC 1.1.1.18, 1.1.1.369), encoded by str:Sterm_4008 or phy:AJ81_08215.
- scyllo-Inositol + NADP ⇌ NADPH + H+ + 2-Inosose in the cytosol. scyllo-inositol:NADP+ oxidoreductase (EC 1.1.1.-, 1.1.1.371), encoded by cdc:CD196_2699.
Subsystem: Inositol phosphate metabolism

- 5-Methylthioadenosine + H2O + H+ ⇌ 5'-Deoxy-5'-methylthioinosine + NH3 in the cytosol. S-Methyl-5'-Thioadenosine Amidohydrolase (EC 3.5.4.31), encoded by cdf:CD630_20820 or barc:AOA65_0527 or abao:BEQ56_08585 or cdc:CD196_1953 or cdc:CD196_2546.
Subsystem: S-methyl-5'-thioadenosine degradation III

- dTDP-4-oxo-6-deoxy-D-glucose ⇌ TDP-3-keto-6-deoxy--alphaD-galactose in the cytosol. Dtdp-4-Dehydro-6-Deoxy-Alpha-D-Glucopyranose:Dtdp-3-Dehydro-6-Deoxy-Alpha-D-Galactopyranose Isomerase (EC 5.3.2.3), encoded by ag:AAS55720.
- dTDP-3-amino-3,6-dideoxy-alpha-D-galactopyranose + 2-Oxoglutarate ⇌ TDP-3-keto-6-deoxy--alphaD-galactose + L-Glutamate in the cytosol. Dtdp-3-Amino-3,6-Dideoxy-Alpha-D-Galactopyranose:2-Oxoglutarate Aminotransferase (EC 2.6.1.90), encoded by ag:AAS55722.
Subsystem: dTDP-3-acetamido-alpha-D-fucose biosynthesis

- 1,4-Androstadiene-3,17-dione + NADH + O2 + H+ → 9alpha-Hydroxyandrosta-1,4-diene-3,17-dione + H2O + NAD in the cytosol. Androsta-1,4-Diene-3,17-Dione,Nadh:Oxygen Oxidoreductase (9Alpha-Hydroxylating) (EC 1.14.13.142), encoded by gmr:GmarT_59890.
Subsystem: Steroid degradation

- Lycopene → gamma-Carotene in the cytosol. Lycopene Beta-Cyclase (EC 5.5.1.19), encoded by ava:Ava_4521.
Subsystem: Carotenoid biosynthesis

- Butyryl-CoA + Acetyl-CoA ⇌ 3-Oxohexanoyl-CoA + CoA in the cytosol. Acetyl-Coa C-Acyltransferase, Putative / 3-Ketoacyl-Coa Thiolase, Putative (EC 2.3.1.16, 2.3.1.9), encoded by cdf:CD630_10590 or cdc:CD196_2758 or cdc:CD196_2517.
- H2O + Palmitoyl-CoA → CoA + H+ + Palmitate in the cytosol. Palmitoyl-Coa Deacylase (EC 3.1.2.2, 3.1.2.22), encoded by rst:ATY39_10555 or hhy:Halhy_3688.
Subsystem: Fatty acid elongation

- Dephospho-CoA + ATP ⇌ 2'-(5''-triphosphoribosyl)-3'-dephospho-CoA + Adenine in the cytosol. Atp:3'-Dephospho-Coa 5-Triphosphoribosyltransferase (EC 2.4.2.52, 2.7.8.25), encoded by auh:AWM75_07060.
Subsystem: citrate lyase activation

- H2O + Trehalose 6-phosphate ⇌ beta-D-Glucose + beta-D-Glucose 6-phosphate in the cytosol. R06113 (EC 3.2.1.122, 3.2.1.93), encoded by cdf:CD630_08640 or elp:P12B_c3817 or cdc:CD196_2847 or pdc:CDIF630_01494 or cdc:CD196_2883 or cdc:CD196_2354.
Subsystem: trehalose degradation I (low osmolarity)

- N-Cyclohexylformamide + H+ ⇌ Cyclohexyl isocyanide + H2O in the cytosol. N-cyclohexylformamide hydro-lyase (EC 4.2.1.103), encoded by mey:TM49_15320 or sip:N597_07555.
- 2-Oxepanone + H2O → 6-Hydroxyhexanoate + H+ in the cytosol. epsilon-Caprolactone lactonohydrolase (EC 3.1.1.-, 3.1.1.17), encoded by lmoi:VV02_16325 or kphy:AOZ06_24390.
Subsystem: Caprolactam degradation

- FMNH2 + NAD ⇌ NADH + FMN + H+ in the cytosol. FMNH2:NAD+ oxidoreductase (EC 1.5.1.-, 1.5.1.29, 1.5.1.39), encoded by mpi:Mpet_2012 or bay:RBAM_004110 or fpa:FPR_06350.
- NADPH + FMN + H+ ⇌ NADP + FMNH2 in the cytosol. FMN reductase (EC 1.5.1.-, 1.5.1.29, 1.5.1.38), encoded by mpi:Mpet_2012 or bay:RBAM_004110 or bmur:ABE28_013650 or fpa:FPR_06350.
Subsystem: Butirosin and neomycin biosynthesis

- Glu-tRNA(Gln) + H2O + ATP + L-Glutamine ⇌ Gln-tRNA(Gln) + ADP + Phosphate + L-Glutamate + H+ in the cytosol. Glu-Trna(Gln):L-Glutamine Amido-Ligase(Adp-Forming) (EC 6.3.5.7), encoded by meth:MBMB1_0186.
Subsystem: Aminoacyl-tRNA biosynthesis

- 15(S)-HPETE + 2 GSH → Oxidized glutathione + 15(S)-HETE + H2O in the cytosol. Glutathione: 15-HPETE oxidoreductase (EC 1.11.1.9), encoded by hyh:D3Y59_01250.
- 5(S)-HPETE + 2 GSH → 5-HETE + H2O + Oxidized glutathione in the cytosol. Glutathione: 5-HPETE oxidoreductase (EC 1.11.1.9), encoded by hyh:D3Y59_01250.
Subsystem: Arachidonic acid metabolism

- Ciliatine + Pyruvate ⇌ Phosphonoacetaldehyde + L-Alanine in the cytosol. (2-Aminoethyl)phosphonate:pyruvate aminotransferase (EC 2.6.1.37), encoded by cdc:CD196_0687.
- Phosphonoacetaldehyde + H2O → Phosphate + H+ + Acetaldehyde in the cytosol. 2-Phosphonoacetaldehyde phosphonohydrolase (EC 3.11.1.1), encoded by cdc:CD196_2693.
Subsystem: Phosphonate and phosphinate metabolism

- Molybdopterin + ATP ⇌ 5'-O-{[({[(5aR,8R,9aR)-2-amino-4-oxo-6-sulfanyl-7-sulfido-3,5,5a,8,9a,10-hexahydro-4H-pyrano[3,2-g]pteridin-8-yl]methoxy}phosphinato)oxy]phosphinato}adenosine + PPi in the cytosol. ATP:molybdopterin adenylyltransferase (EC 2.7.7.75), encoded by psub:Pelsub_P1356 or pdc:CDIF630_01900.
- Molybdate + 5'-O-{[({[(5aR,8R,9aR)-2-amino-4-oxo-6-sulfanyl-7-sulfido-3,5,5a,8,9a,10-hexahydro-4H-pyrano[3,2-g]pteridin-8-yl]methoxy}phosphinato)oxy]phosphinato}adenosine + H+ ⇌ Mo-molybdopterin + H2O + AMP in the cytosol. Adenylyl-Molybdopterin:Molybdate Molybdate Transferase (Amp-Forming) (EC 2.10.1.1), encoded by iva:Isova_2221 or vsh:BSZ05_14525 or aai:AARI_04680 or cdc:CD196_0962 or dde:Dde_3228 or lxl:KDY119_02433.
Subsystem: molybdenum cofactor biosynthesis

- Chloral hydrate + NADH + H+ ⇌ Trichloroethanol + H2O + NAD in the cytosol. Trichloroethanol:NAD+ oxidoreductase (EC 1.1.1.1), encoded by toc:Toce_0214 or pfu:PF0075.
Subsystem: Metabolism of xenobiotics by cytochrome P450

- (2-Naphthyl)methanol + NAD ⇌ 2-Naphthaldehyde + NADH + H+ in the cytosol. Alcohol:Nad+ Oxidoreductase (EC 1.1.1.1), encoded by toc:Toce_0214 or cdc:CD196_2753 or pdc:CDIF630_03291 or cdc:CD196_0353 or pfu:PF0075.
- 1-Naphthalenemethanol + NAD ⇌ 1-Naphthaldehyde + NADH + H+ in the cytosol. 1-Hydroxymethylnaphthalene:Nad+ Oxidoreductase (EC 1.1.1.1), encoded by toc:Toce_0214 or cdc:CD196_2753 or pdc:CDIF630_03291 or cdc:CD196_0353 or pfu:PF0075.
Subsystem: Naphthalene degradation

- Retinol + NAD ⇌ Retinal + NADH + H+ in the cytosol. Retinol Dehydrogenase (EC 1.1.1.1, 1.1.1.105), encoded by toc:Toce_0214 or pfu:PF0075.
Subsystem: Retinol metabolism

- (E)-Cinnamoyl-CoA + PLCT ⇌ (R)-Phenyllactyl-CoA + H+ + (E)-Cinnamate in the cytosol. (E)-cinnamoyl-CoA:(R)-phenyllactate CoA-transferase (EC 2.8.3.17), encoded by piv:NCTC13079_00074 or cby:CLM_3725.
Subsystem: Tropane, piperidine and pyridine alkaloid biosynthesis

- H+ + H2CO3 ⇌ H2O + CO2 in the cytosol. Carbonic acid hydro-lyase (EC 4.2.1.1), encoded by cdf:CD630_22130 or aza:AZKH_0511.
Subsystem: cyanate degradation

- Dolichyl phosphate + H+ + GDP-mannose ⇌ Dolichyl phosphate D-mannose + GDP in the cytosol. GDPmannose:dolichyl-phosphate O-beta-D-mannosyltransferase (EC 2.4.1.83), encoded by clg:Calag_0379 or hals:D7D81_14135.
Subsystem: N-Glycan biosynthesis

- Isochorismate + H2O ⇌ 2,3-Dihydroxy-2,3-dihydrobenzoate + Pyruvate in the cytosol. Isochorismate pyruvate-hydrolase (EC 3.3.2.1), encoded by thp:BG95_01290.
Subsystem: Biosynthesis of siderophore group nonribosomal peptides

- 2-Hydroxy-5-methyl-cis,cis-muconic semialdehyde + H2O → 2-Hydroxy-cis-hex-2,4-dienoate + Formate + H+ in the cytosol. 2-Hydroxy-5-methyl-cis,cis-muconic-semialdehyde formylhydrolase (EC 3.7.1.9), encoded by pnp:IJ22_48610.
Subsystem: Xylene degradation

- N-(6-Aminohexanoyl)-6-aminohexanoate + H2O ⇌ 2 Epsilcapramine in the cytosol. N-(6-Aminohexanoyl)-6-aminohexanoate amidohydrolase (EC 3.5.1.46), encoded by arr:ARUE_c40930.
Subsystem: nylon-6 oligomer degradation

- 3-Hydroxybutanoyl-CoA + NADP ⇌ NADPH + H+ + Acetoacetyl-CoA in the cytosol. (S)-3-Hydroxybutanoyl-CoA:NADP+ oxidoreductase (EC 1.1.1.157, 1.1.1.36), encoded by cdf:CD630_10580.
Subsystem: acetyl-CoA fermentation to butanoate II

- Corrinoid + H+ + 5-Methyltetrahydrofolate ⇌ Methylcorrinoid + Tetrahydrofolate in the cytosol. 5-Methyltetrahydrofolate:Corrinoid Co-Methyltransferase (EC 2.1.1.-, 2.1.1.258, 2.3.1.169), encoded by cdf:CD630_07270.
- Succinyl-CoA + L-Malate ⇌ Malyl-CoA + Succinate in the cytosol. Succinyl-Coa:Malate Coa-Transferase (EC 2.8.3.-, 2.8.3.22), encoded by cau:Caur_0178.
Subsystem: Carbon fixation pathways in prokaryotes

- Glycerone + Phosphoenolpyruvate → Pyruvate + Glycerone-phosphate in the cytosol. Phosphoenolpyruvate:glycerone phosphotransferase (EC 2.7.1.121), encoded by mant:BHD05_11420 or alf:CFBP5473_16445 or aua:M673_19535.
Subsystem: glycerol degradation V

- UDP-N-acetylglucosamine + Undecaprenylphosphate ⇌ Undecaprenyl diphospho N-acetyl-glucosamine + UMP in the cytosol. Udp-N-Acetyl-D-Glucosamine:Undecaprenyl-Phosphate N-Acetyl-D-Glucosamine Phosphotransferase (EC 2.7.8.33), encoded by pdc:CDIF630_01367.
Subsystem: enterobacterial common antigen biosynthesis

- ATP + D-Alanine + D-Lactate ⇌ (2R)-2-(D-Alanyloxy)propanoic acid + ADP + Phosphate in the cytosol. D-Alanine:(R)-Lactate Ligase (Adp-Forming) (EC 6.1.2.1), encoded by efa:EF2294.
Subsystem: vancomycin resistance I

- (S)-4-Hydroxymandelate + FMN ⇌ 4-Hydroxybenzoylformate + FMNH2 in the cytosol. rxn04482, encoded by cdc:CD196_2228 or cdc:CD196_1125.
Subsystem: Biosynthesis of vancomycin group antibiotics

- 3-Hydroxy-3-(4-methylpent-3-en-1-yl)glutaryl-CoA ⇌ 7-Methyl-3-oxo-6-octenoyl-CoA + Acetate in the cytosol. 3-Hydroxy-3-(4-Methylpent-3-En-1-Yl)Glutaryl-Coa Acetate-Lyase (7-Methyl-3-Oxooct-6-Enoyl-Coa-Forming) (EC 4.1.3.26, 4.1.3.4), encoded by cdc:CD196_0747.
Subsystem: Geraniol degradation

- D-Ribulose5-phosphate ⇌ D-Arabinose5-phosphate in the cytosol. D-Arabinose-5-Phosphate Aldose-Ketose-Isomerase (EC 5.3.1.13), encoded by ncb:C0V82_16690 or cdc:CD196_3443 or pdc:CDIF630_03312.
Subsystem: superpathway of (Kdo)2-lipid A biosynthesis

- Plasmenylethanolamine + H2O ⇌ 2-Acyl-1-(1-alkenyl)-sn-glycero-3-phosphate + H+ + Aminoethanol in the cytosol. R07385 (EC 3.1.4.4), encoded by dex:HWD60_04795.
Subsystem: Ether lipid metabolism

- Sulfatide + H2O ⇌ Cerebroside + Sulfate + H+ in the cytosol. Sulfatide sulfohydrolase (EC 3.1.6.1, 3.1.6.8), encoded by vir:X953_15095.
- 5-acetamido-3,5-dideoxy-D-glycero-beta-D-galacto-non-2-ulopyranosonate + Cerebroside ⇌ GM4 + H2O in the cytosol. Acylneuraminyl hydrolase (EC 3.2.1.18), encoded by tpyo:X956_00875.
Subsystem: Sphingolipid metabolism

- Estrone 3-sulfate + H2O → Estrone + Sulfate + H+ in the cytosol. Estrone 3-sulfate sulfohydrolase (EC 3.1.6.1, 3.1.6.2), encoded by vir:X953_15095.
Subsystem: Steroid hormone biosynthesis

- S-Citramalate + Succinyl-CoA ⇌ L-Citramalyl-CoA + Succinate in the cytosol. Succinyl-CoA:citramalate CoA-transferase (EC 2.8.3.7), encoded by cau:Caur_0178.
Subsystem: C5-Branched dibasic acid metabolism

- dTDP-L-mycarose + Demethyllactenocin ⇌ Demethylmacrocin + dTDP in the cytosol. Dtdp-L-Mycarose:Demethyllactenocin 4'-O-Alpha-Mycarosyltransferase (EC 2.4.1.-), encoded by ag:AAD41824.
Subsystem: Biosynthesis of 12-, 14- and 16-membered macrolides

- H2O [extracellular] + 3 H+ [extracellular] + ATP [cytosol] ⇌ ADP [cytosol] + Phosphate [cytosol] + 4 H+ [cytosol]. Coupling Factors (F0, F1 And Cf1) (EC 3.6.3.14, 7.1.2.2), no gene assigned.
Subsystem: ATP biosynthesis

- Pyruvate + L-Aspartate4-semialdehyde → Dihydrodipicolinate + 2 H2O + H+ in the cytosol. L-Aspartate-4-Semialdehyde Hydro-Lyase (Adding Pyruvate And Cyclizing) (EC 4.2.1.52), no gene assigned.
Subsystem: L-lysine biosynthesis I

- L-Histidine → NH3 + Urocanate in the cytosol. Histidase (EC 4.3.1.3), no gene assigned.
Subsystem: L-histidine degradation I

- Nitrite [extracellular] + Nitrate [extracellular] ⇌ Nitrate [cytosol] + Nitrite [cytosol]. Trans-Rxn0-239.Cp, no gene assigned.
Subsystem: nitrate reduction I (denitrification)

- p-Aminophenol + H2O + H+ ⇌ NH3 + Quinol in the cytosol. benzene-1,4-diol synthase (EC 3.5.4.-), no gene assigned.
Subsystem: 4-aminophenol degradation

- Isopentenyldiphosphate + Farnesyldiphosphate → trans,trans,cis-Geranylgeranyl diphosphate + PPi + H+ in the cytosol. Farnesyl Diphosphate:Isopentenyl Diphosphate Farnesyl Cistransferase (EC 2.5.1.-), no gene assigned.
Subsystem: rubber biosynthesis

- H+ + 5-phosphomevalonate → Isopentenyl phosphate + H2O + CO2 in the cytosol. phosphomevalonate decarboxylase, no gene assigned.
Subsystem: mevalonate pathway II (archaea)

- 6 Oxidized-ferredoxins + 3 H2O + H2S ⇌ 6 Reduced-ferredoxins + 6 H+ + Sulfite in the cytosol. SULFITE-REDUCTASE-FERREDOXIN-RXN (EC 1.8.7.1), no gene assigned.
Subsystem: assimilatory sulfate reduction II

- 3 H+ + H2S + L-Aspartate4-semialdehyde + 2 Reduced-ferredoxins ⇌ H2O + Homocysteine + 2 Oxidized-ferredoxins in the cytosol. rxn41427_c (EC 2.8.1.m), no gene assigned.
Subsystem: L-methionine biosynthesis IV (archaea)

- 2 Fe2+ [extracellular] ⇌ 2 Fe2+ [cytosol]. RXN-9458.ce, no gene assigned.
Subsystem: iron reduction and absorption

- Undecaprenyl diphospho N-acetyl-glucosamine + UDP-N-acetyl-D-mannosamine ⇌ N-Acetyl-beta-D-mannosaminyl-1,4-N-acetyl-D- glucosaminyldiphosphoundecaprenol + UDP in the cytosol. Udp-N-Acetyl-D-Mannosamine:N-Acetyl-Beta-D-Glucosaminyldiphosphoundecaprenol Beta-1,4-N-Acetylmannosaminyltransferase (EC 2.4.1.187), no gene assigned.
Subsystem: poly(ribitol phosphate) wall teichoic acid biosynthesis I (B. subtilis)

- Geranyldiphosphate → (-)-beta-Phellandrene + PPi + H+ in the cytosol. (-)-Beta-Phellandrene Synthase (EC 4.2.3.52), no gene assigned.
Subsystem: oleoresin monoterpene volatiles biosynthesis

- L-Aspartate [extracellular] ⇌ L-Aspartate [cytosol]. Trans-Rxnbwi-115362.Ce.Maizeexp.L-Aspartate_L-Aspartate, no gene assigned.
Subsystem: C4 photosynthetic carbon assimilation cycle, NAD-ME type

- D-Glucose [extracellular] + H+ [extracellular] ⇌ D-Glucose [cytosol] + H+ [cytosol]. D-glucose transport in via proton symport (periplasm), no gene assigned.
Subsystem: 1,3-propanediol biosynthesis (engineered)